Transport, peroxisome in Yarrowia lipolytica
Subsystem of Genome-scale model of Yarrowia lipolytica W29 (yhong075-sketch/iyali26_gem), a genome-scale metabolic model of Yarrowia lipolytica. It holds 49 reactions and 5 genes.

- stearate [cytoplasm] <-> stearate [peroxisome]. octadecanoate (n-C18:0) transport, no gene assigned.
- 4-hydroxy-2-oxoglutarate [cytoplasm] <-> 4-hydroxy-2-oxoglutarate [peroxisome]. 4-hydroxy-2-oxoglutarate transport, no gene assigned.
- O-acetylcarnitine [peroxisome] -> O-acetylcarnitine [cytoplasm]. acetylcarnitine transport, no gene assigned.
- 2-oxoglutarate [cytoplasm] <-> 2-oxoglutarate [peroxisome]. AKG transporter, peroxisome, no gene assigned.
- L-aspartate [cytoplasm] + L-glutamate [peroxisome] <-> L-glutamate [cytoplasm] + L-aspartate [peroxisome]. aspartate-glutamate transporter, no gene assigned.
- (R)-carnitine [cytoplasm] -> (R)-carnitine [peroxisome]. carnitine transport, no gene assigned.
- (R)-carnitine [cytoplasm] + O-acetylcarnitine [peroxisome] -> O-acetylcarnitine [cytoplasm] + (R)-carnitine [peroxisome]. carnitine-acetylcarnitine carrier, no gene assigned.
- CO2 [cytoplasm] <-> CO2 [peroxisome]. CO2 transport, no gene assigned.
- CoA [peroxisome] <-> CoA [cytoplasm]. coenzyme A transport, no gene assigned.
- diphosphate [cytoplasm] <-> diphosphate [peroxisome]. diphosphate transport, no gene assigned.
- decanoate [cytoplasm] <-> decanoate [peroxisome]. decanoate (n-C10:0) transport, cytoplasm-peroxisome, encoded by YALI1_C05386g.
- laurate [cytoplasm] <-> laurate [peroxisome]. laurate (n-C12:0) transport, cytoplasm-peroxisome, encoded by YALI1_C05386g.
- myristate [cytoplasm] <-> myristate [peroxisome]. myristate (n-C14:0) transport, cytoplasm-peroxisome, encoded by YALI1_C05386g.
- palmitate [cytoplasm] <-> palmitate [peroxisome]. palmitate (n-C16:0) transport, cytoplasm-peroxisome, encoded by YALI1_C05386g.
- palmitoleate [cytoplasm] <-> palmitoleate [peroxisome]. palmitoleate (n-C16:1) transport, cytoplasm-peroxisome, encoded by YALI1_C05386g.
- octanoate [cytoplasm] <-> octanoate [peroxisome]. octanoate (n-C8:0) transport, cytoplasm-peroxisome, encoded by YALI1_C05386g.
- glyoxylate [cytoplasm] <-> glyoxylate [peroxisome]. glyoxylate transport, no gene assigned.
- erythro-4-hydroxy-L-glutamic acid [cytoplasm] <-> erythro-4-hydroxy-L-glutamic acid [peroxisome]. L-erythro-4-hydroxyglutamate transport, no gene assigned.
- NMN [cytoplasm] <-> NMN [peroxisome]. NMN transport, no gene assigned.
- oxygen [cytoplasm] <-> oxygen [peroxisome]. O2 transport, no gene assigned.
- TRX1-disulphide [cytoplasm] <-> TRX1-disulphide [peroxisome]. oxidized thioredoxin transport, no gene assigned.
- TRX1 [cytoplasm] <-> TRX1 [peroxisome]. reduced thioredoxin transport, no gene assigned.
- L-tyrosine [cytoplasm] <-> L-tyrosine [peroxisome]. tyrosine transport, no gene assigned.
- H2O [cytoplasm] <-> H2O [peroxisome]. water diffusion, no gene assigned.
- H2O [cytoplasm] + ATP [cytoplasm] + lauroyl-CoA [cytoplasm] -> phosphate [cytoplasm] + ADP [cytoplasm] + lauroyl-CoA [peroxisome]. fatty acyl-CoA transport via ABC system (C12:0), encoded by YALI1_D05320g and COBRAProtein888.
- H2O [cytoplasm] + ATP [cytoplasm] + myristoyl-CoA [cytoplasm] -> phosphate [cytoplasm] + ADP [cytoplasm] + myristoyl-CoA [peroxisome]. fatty acyl-CoA transport via ABC system (C14:0), encoded by YALI1_D05320g and COBRAProtein888.
- H2O [cytoplasm] + ATP [cytoplasm] + palmitoyl-CoA [cytoplasm] -> phosphate [cytoplasm] + ADP [cytoplasm] + palmitoyl-CoA [peroxisome]. fatty acyl-CoA transport via ABC system (C16:0), encoded by YALI1_D05320g and COBRAProtein888.
- H2O [cytoplasm] + ATP [cytoplasm] + palmitoleoyl-CoA [cytoplasm] -> phosphate [cytoplasm] + ADP [cytoplasm] + palmitoleoyl-CoA [peroxisome]. fatty acyl-CoA transport via ABC system (C16:1), encoded by YALI1_D05320g and COBRAProtein888.
- Hexadecenoyl-CoA [cytoplasm] <-> palmitoleoyl-CoA [peroxisome]. Hexadecenoyl-CoA transport (EC 5.3.3.8), no gene assigned.
- H2O [cytoplasm] + ATP [cytoplasm] + stearoyl-CoA [cytoplasm] -> phosphate [cytoplasm] + ADP [cytoplasm] + stearoyl-CoA [peroxisome]. fatty acyl-CoA transport via ABC system (C18:0), encoded by YALI1_D05320g and COBRAProtein888.
- H2O [cytoplasm] + ATP [cytoplasm] + oleoyl-CoA [cytoplasm] -> phosphate [cytoplasm] + ADP [cytoplasm] + oleoyl-CoA [peroxisome]. fatty acyl-CoA transport via ABC system (C18:1), encoded by YALI1_D05320g and COBRAProtein888.
- H2O [cytoplasm] + ATP [cytoplasm] + icosanoyl-CoA [cytoplasm] -> H+_p+1 [cytoplasm] + phosphate [cytoplasm] + ADP [cytoplasm] + icosanoyl-CoA [peroxisome]. fatty acyl-CoA transport via ABC system (C20:0), encoded by YALI1_D05320g and COBRAProtein888.
- H+_p+1 [cytoplasm] <-> H+_p+1 [peroxisome]. H+ diffusion, no gene assigned.
- H+_p+1 [peroxisome] + ATP [cytoplasm] + ADP [peroxisome] -> H+_p+1 [cytoplasm] + ADP [cytoplasm] + ATP [peroxisome]. ADP/ATP transporter, encoded by YALI1_E03623g.
- Acetate [peroxisome] + H+_p+1 [cytoplasm] <-> acetate [cytoplasm]. Acetate transport, no gene assigned.
- H+_p+1 [peroxisome] + ATP [cytoplasm] + AMP [peroxisome] -> H+_p+1 [cytoplasm] + AMP [cytoplasm] + ATP [peroxisome]. AMP/ATP transporter, encoded by YALI1_E03623g.
- H2O [cytoplasm] + ATP [cytoplasm] + docosanoyl-CoA [cytoplasm] -> phosphate [cytoplasm] + ADP [cytoplasm] + docosanoyl-CoA [peroxisome]. fatty acyl-CoA transport via ABC system (C22:0), encoded by YALI1_D05320g and COBRAProtein888.
- H2O [cytoplasm] + ATP [cytoplasm] + tetracosanoyl-CoA [cytoplasm] -> phosphate [cytoplasm] + ADP [cytoplasm] + tetracosanoyl-CoA [peroxisome]. fatty acyl-CoA transport via ABC system (C24:0), encoded by YALI1_D05320g and COBRAProtein888.
- H2O [cytoplasm] + ATP [cytoplasm] + hexacosanoyl-CoA [cytoplasm] -> phosphate [cytoplasm] + ADP [cytoplasm] + hexacosanoyl-CoA [peroxisome]. fatty acyl-CoA transport via ABC system (C26:0), encoded by YALI1_D05320g and COBRAProtein888.
- butyrate [cytoplasm] <-> butyrate [peroxisome]. butyrate (n-C4:0) transport, cytoplasm-peroxisome, encoded by YALI1_C05386g.
- hexanoate [cytoplasm] <-> hexanoate [peroxisome]. hexanoate (n-C6:0) transport, cytoplasm-peroxisome, encoded by YALI1_C05386g or YALI1_E20016g.
- oleate [cytoplasm] <-> oleate [peroxisome]. octadecenoate (n-C18:1) transport, cytoplasm-peroxisome, encoded by YALI1_C05386g.
- H2O [cytoplasm] + ATP [cytoplasm] + linoleoyl-CoA [cytoplasm] -> phosphate [cytoplasm] + ADP [cytoplasm] + linoleoyl-CoA [peroxisome]. fatty acyl-CoA transport via ABC system (C18:2), encoded by YALI1_D05320g and COBRAProtein888.
- linoleate [cytoplasm] <-> linoleate [peroxisome]. octadecenoate (n-C18:1) transport, cytoplasm-peroxisome, encoded by YALI1_C05386g.
- Glycolate [cytoplasm] <-> Glycolate [peroxisome]. Glycolate transport, no gene assigned.
- hydrogen peroxide [cytoplasm] <-> Hydrogen peroxide [peroxisome]. Glycolate transport, no gene assigned.
- citrate [cytoplasm] + isocitrate [peroxisome] <-> citrate [peroxisome] + isocitrate [cytoplasm]. citrate/isocitrate antiport, no gene assigned.
- citrate [peroxisome] + (S)-malate [cytoplasm] <-> citrate [cytoplasm] + (S)-malate [peroxisome]. citrate/malate antiport, no gene assigned.
- oxaloacetate [cytoplasm] + (S)-malate [peroxisome] <-> oxaloacetate [peroxisome] + (S)-malate [cytoplasm]. malate/oxaloacetate shuttle, no gene assigned.